Phospholipid Biosynthesis CL(10:0/16:0/20:1(11Z)/24:1(11Z)) (PW756864)

Organism: Escherichia coli
Category: Metabolic

Summary
Phospholipids are membrane components in E. coli. The major phospholipids of E. coli are phosphatidylethanolamine, phosphatidylglycerol and cardiolipin. All phospholipids contain sn-glycerol-3-phosphate esterified with fatty acids at the sn-1 and sn-2 positions. The reaction starts from a glycerone phosphate (dihydroxyacetone phosphate) produced in glycolysis. The glycerone phosphate is transformed to a sn-glycerol 3-phosphate (glycerol 3 phosphate) by NADPH driven glycerol-3-phosphate dehydrogenase. Sn-glycerol 3-phosphate is transformed to a 1-acyl-sn-glycerol 3-phosphate(1-oleyl-2-lyso-phosphatidate , 1-palmitoylglycerol 3-phosphate , 1-stearoyl-sn-glycerol 3-phosphate). This can be achieve by a sn-glycerol-3-phosphate 1-0-acyltransferase that interacts either with a long-chain acyl-CoA or with an acyl-[acp]. The 1-acyl-sn-glycerol 3-phosphate is transformed into a 1,2-diacyl-sn-glycerol 3-phosphate through a 1-acylglycerol-3-phosphate O-acyltransferase. This compound is then converted into a CPD-diacylglycerol through a CTP (phosphatidate cytididyltransferase. CPD-diacylglycerol can be transformed either to a L-1-phosphatidylserine or a L-1-phosphatidylglycerol-phosphate through a phosphatidylserine synthase or a phosphatidylglycerophosphate synthase respectively. The L-1-phosphatidylserine transforms into L-1-phosphatidylethanolamine through a phosphatidylserine decarboxylase, o the other hand L-1-phosphatidylglycerol-phosphate gets transformed into a L-1-phosphatidyl-glycerol through a phosphatidylglycerophosphatase. These 2 products combines produce a cardiolipin and a ethanolamine. The L-1 phosphatidyl-glycerol can also interact with cardiolipin synthase resulting in a glycerol and a cardiolipin.

References
PMID 26443744